LPL_RA9 (Devlin-Moyer/macaw): pyrimidine deoxyribonucleotides biosynthesis from CTP
Organism: Lactiplantibacillus plantarum WCFS1
4 reactions and 3 genes.

1. dCDP kinase (DCDPKIN-RXN), EC 2.7.4.6
   ATP + dCDP -> ADP + dCTP  (system)
   Genes: lp_0242

2. thymidylate synthase;dTMP synthase;5,10-methylenetetrahydrofolate:dUMP C-methyltransferase (THYMIDYLATESYN-RXN), EC 2.1.1.45
   dUMP + (-)CH2H4folate -> DIHYDROFOLATE-GLU-N + dTMP  (system)
   Genes: lp_1870

3. thymidylate kinase;dTMP kinase (DTMPKI-RXN), EC 2.7.4.12, 2.7.4.13, 2.7.4.9
   ATP + dTMP -> ADP + dTDP  (system)
   Genes: lp_0703

4. dTDP kinase (DTDPKIN-RXN), EC 2.7.4.6
   ATP + dTDP -> ADP + dTTP  (system)
   Genes: lp_0242

Genes: lp_0242, lp_0703, lp_1870